Phenylalanine metabolism - Bacillus sp. H15-1
KEGG pathway bach00360
Organism: Bacillus sp. H15-1 (Prokaryotes > Bacteria > Bacilli > Bacillus)
Genes are placed on KEGG's reference pathway by orthology. The organism may not use every step.
Only part of this genome's gene assignments is listed here.
Class: Metabolism > Amino acid metabolism

Reactions
  D-Phenylalanine <=> Phenylpyruvate. D-Phenylalanine + 2-Oxoglutarate <=> Phenylpyruvate + D-Glutamate (R01582, EC 2.6.1.21). Catalysed by D-alanine transaminase: BSZ43_05230.
